AGORA2 Campylobacter jejuni subsp jejuni NW: Citric acid cycle
Organism: Campylobacter jejuni subsp jejuni NW
19 reactions and 22 genes.

1. succinate dehyrdogenase (SUCD4), EC 1.3.99.1
   Flavin adenine dinucleotide reduced + Ubiquinone-8 <-> Flavin adenine dinucleotide oxidized + Ubiquinol-8  (cytosol)
   Genes: (KW1_RS03585 or KW1_RS01895) and (KW1_RS01890 or KW1_RS03590)

2. aconitase (half-reaction A, Citrate hydro-lyase) (ACONTa), EC 4.2.1.3
   Citrate <-> cis-Aconitate + Water  (cytosol)
   Genes: KW1_RS04995

3. aconitase (half-reaction B, Isocitrate hydro-lyase) (ACONTb), EC 4.2.1.3
   cis-Aconitate + Water <-> Isocitrate  (cytosol)
   Genes: KW1_RS04995

4. Isocitrate Dehydrogenase (NADP) (ICDHy), EC 1.1.1.42
   Isocitrate + Nicotinamide adenine dinucleotide phosphate -> 2-Oxoglutarate + Carbon dioxide + Nicotinamide adenine dinucleotide phosphate - reduced  (cytosol)
   Genes: 1093788.3.1077_10.peg or 1093788.3.1077_10.peg

5. 2-oxoglutarate synthase (rev) (OOR2r), EC 1.2.7.3
   Carbon dioxide + Reduced ferredoxin + Succinyl-CoA <-> 2-Oxoglutarate + Coenzyme A + Oxidized ferredoxin + proton  (cytosol)
   Genes: KW1_RS03170 or KW1_RS03160 or KW1_RS03165 or KW1_RS03175

6. citrate synthase (CS), EC 2.3.3.1, 2.3.3.16, 2.3.3.3
   Acetyl-CoA + Water + Oxaloacetate -> Citrate + Coenzyme A + proton  (cytosol)

7. Oxaloacetate synthase, reversible (OAASr), EC 2.3.3.1, 2.3.3.3, 4.1.3.7
   Citrate + Coenzyme A + proton <-> Acetyl-CoA + Water + Oxaloacetate  (cytosol)
   Genes: 1093788.3.807.peg

8. Malate Dehydrogenase (MDH), EC 1.1.1.299, 1.1.1.37
   L-malate + Nicotinamide adenine dinucleotide <-> proton + Nicotinamide adenine dinucleotide - reduced + Oxaloacetate  (cytosol)
   Genes: 1093788.3.1078_38.peg

9. ITP oxaloacetate carboxy lyase adding ITP phosphoenolpyruvate forming, irreversible (OAACLi)
   ITP(3-) + Oxaloacetate -> Carbon dioxide + IDP(3-) + Phosphoenolpyruvate  (cytosol)
   Genes: KW1_RS04930

10. phosphoenolpyruvate carboxykinase (PPCK), EC 4.1.1.49
   ATP + Oxaloacetate -> ADP + Carbon dioxide + Phosphoenolpyruvate  (cytosol)
   Genes: KW1_RS05425

11. fumarate reductase (FRD2), EC 1.3.99.1
   Fumarate + Menaquinol 8 -> Menaquinone 8 + Succinate  (cytosol)
   Genes: (KW1_RS03585 or KW1_RS01895) or unknown genes and WP_002861159.1 and unknown genes or ((KW1_RS03590 or KW1_RS01890) and (KW1_RS03585 or KW1_RS01895))

12. Malate dehydrogenase (menaquinone 8 as acceptor) (MDH3), EC 1.1.5.4
   L-malate + Menaquinone 8 -> Menaquinol 8 + Oxaloacetate  (cytosol)
   Genes: 1093788.3.1331_40.peg

13. succinate dehydrogenase (SUCD1), EC 1.3.5.2
   Flavin adenine dinucleotide oxidized + Succinate <-> Flavin adenine dinucleotide reduced + Fumarate  (cytosol)
   Genes: ((KW1_RS01890 or KW1_RS03590) and (KW1_RS03585 or KW1_RS01895) and unknown gene) or WP_002861159.1

14. fumarate reductase (FRD7), EC 1.3.99.1
   Fumarate + Ubiquinol-8 -> Ubiquinone-8 + Succinate  (cytosol)

15. succinate dehydrogenase (irreversible) (SUCDi), EC 1.3.5.2
   Ubiquinone-8 + Succinate -> Fumarate + Ubiquinol-8  (cytosol)

16. Fumarase (FUM), EC 4.2.1.2
   Fumarate + Water <-> L-malate  (cytosol)
   Genes: 1093788.3.1437_36.peg or 1093788.3.354_36.peg

17. (S)-Malate:FAD oxidoreductase, irreversible (MALFADOi)
   Flavin adenine dinucleotide oxidized + L-malate -> Flavin adenine dinucleotide reduced + Oxaloacetate  (cytosol)
   Genes: KW1_RS01975 or WP_002867783.1

18. Malate dehydrogenase (ubiquinone 8 as acceptor) (MDH2), EC 1.1.5.4
   L-malate + Ubiquinone-8 -> Oxaloacetate + Ubiquinol-8  (cytosol)
   Genes: 1093788.3.1331_40.peg

19. succinyl-CoA synthetase (ADP-forming) (SUCOAS), EC 6.2.1.5
   ATP + Coenzyme A + Succinate <-> ADP + hydrogenphosphate + Succinyl-CoA  (cytosol)
   Genes: 1093788.3.1079_21.peg or 1093788.3.1080_20.peg

Genes: KW1_RS04995, KW1_RS03585, KW1_RS01895, WP_002861159.1, KW1_RS03590, KW1_RS01890, 1093788.3.1437_36.peg, 1093788.3.354_36.peg, 1093788.3.1077_10.peg, KW1_RS01975, WP_002867783.1, 1093788.3.1078_38.peg, 1093788.3.1331_40.peg, KW1_RS04930, 1093788.3.807.peg, KW1_RS03170, KW1_RS03160, KW1_RS03165, KW1_RS03175, KW1_RS05425, 1093788.3.1079_21.peg, 1093788.3.1080_20.peg